AGORA2 Bacillus cereus VD148: Cholesterol metabolism
Organism: Bacillus cereus VD148
5 reactions and 8 genes.

- Dimethylallyl diphosphate + Isopentenyl diphosphate => Geranyl diphosphate + Diphosphate in the cytosol. Dimethylallyltranstransferase (EC 2.5.1.1), encoded by unknown genes and IK3_RS06720 and unknown gene.
- Geranyl diphosphate + Isopentenyl diphosphate => Farnesyl diphosphate + Diphosphate in the cytosol. Geranyltranstransferase (EC 2.5.1.10), encoded by (unknown gene and IK3_RS06720 and unknown genes or IK3_RS06720.
- Farnesyl diphosphate + Isopentenyl diphosphate => 2-trans,6-trans,10-trans-geranylgeranyl diphosphate(3-) + Diphosphate in the cytosol. Farnesyltranstransferase (EC 2.5.1.29), encoded by (IK3_RS19860 or WP_000776088.1) or IK3_RS19870.
- Farnesyl diphosphate + Isopentenyl diphosphate => Diphosphate + trans,trans,cis-Geranylgeranyl diphosphate in the cytosol. Farnesyltranstransferase (Trans, Trans, Cis-Geranylgeranyl Diphosphate-Generating) (EC 2.5.1.-), encoded by IK3_RS08535.
- H+ + NADH + O2 + squalene => (S)-2,3-epoxysqualene + H2O + NAD+ in the cytosol. Squalene epoxidase (nad[c]), encoded by WP_000829097.1 or WP_000094062.1 or WP_000082676.1.